Pathway: Folate biosynthesis - Bordetella pertussis CS
KEGG pathway bpc00790
Organism: Bordetella pertussis CS (Prokaryotes > Bacteria > Betaproteobacteria > Bordetella)
The steps and any description are KEGG's general ones. This genome's genes are matched to them by orthology.
Class: Metabolism > Metabolism of cofactors and vitamins

## PreQ1 biosynthesis, GTP => 7-Aminomethyl-7-deazaguanine (module M00988, complete in this genome)
(1) GTP => Formamidopyrimidine nucleoside triphosphate. GTP + H2O <=> Formamidopyrimidine nucleoside triphosphate (R00428, EC 3.5.4.16). Catalysed by GTP cyclohydrolase IB: BPTD_2750.
(2) Formamidopyrimidine nucleoside triphosphate => 2,5-Diaminopyrimidine nucleoside triphosphate. Formamidopyrimidine nucleoside triphosphate + H2O <=> 2,5-Diaminopyrimidine nucleoside triphosphate + Formate (R05046, EC 3.5.4.16). Catalysed by GTP cyclohydrolase IB: BPTD_2750.
(3) 2,5-Diaminopyrimidine nucleoside triphosphate <=> 2,5-Diamino-6-(5'-triphosphoryl-3',4'-trihydroxy-2'-oxopentyl)-amino-4-oxopyrimidine (R05048, EC 3.5.4.16). Catalysed by GTP cyclohydrolase IB: BPTD_2750.
(4) 2,5-Diamino-6-(5'-triphosphoryl-3',4'-trihydroxy-2'-oxopentyl)-amino-4-oxopyrimidine => 7,8-Dihydroneopterin 3'-triphosphate. 7,8-Dihydroneopterin 3'-triphosphate + H2O <=> 2,5-Diamino-6-(5'-triphosphoryl-3',4'-trihydroxy-2'-oxopentyl)-amino-4-oxopyrimidine (R04639, EC 3.5.4.16). Catalysed by GTP cyclohydrolase IB: BPTD_2750.
(5) 7,8-Dihydroneopterin 3'-triphosphate => 6-Carboxy-5,6,7,8-tetrahydropterin. 7,8-Dihydroneopterin 3'-triphosphate + H2O <=> 6-Carboxy-5,6,7,8-tetrahydropterin + Acetaldehyde + Triphosphate (R09959, EC 4.1.2.50). Catalysed by 6-pyruvoyltetrahydropterin/6-carboxytetrahydropterin synthase: BPTD_2618.
(6) 6-Carboxy-5,6,7,8-tetrahydropterin => 7-Carboxy-7-carbaguanine. 6-Carboxy-5,6,7,8-tetrahydropterin <=> 7-Carboxy-7-carbaguanine + Ammonia (R10002, EC 4.3.99.3). Catalysed by 7-carboxy-7-deazaguanine synthase: BPTD_2617.
(7) 7-Carboxy-7-carbaguanine => 7-Cyano-7-carbaguanine. 2 ATP + Ammonia + 7-Carboxy-7-carbaguanine <=> 2 AMP + 2 Diphosphate + 7-Cyano-7-carbaguanine (R09978, EC 6.3.4.20). Catalysed by 7-cyano-7-deazaguanine synthase: BPTD_0212.
(8) 7-Cyano-7-carbaguanine => 7-Aminomethyl-7-carbaguanine. 7-Aminomethyl-7-carbaguanine + 2 NADP+ <=> 7-Cyano-7-carbaguanine + 2 NADPH + 2 H+ (R07605, EC 1.7.1.13). Catalysed by 7-cyano-7-deazaguanine reductase: queF (BPTD_2051).

## Molybdenum cofactor biosynthesis, GTP => molybdenum cofactor (module M00880, complete in this genome)
(1) GTP => (8S)-3',8-Cyclo-7,8-dihydroguanosine 5'-triphosphate. GTP + S-Adenosyl-L-methionine + Reduced acceptor <=> (8S)-3',8-Cyclo-7,8-dihydroguanosine 5'-triphosphate + 5'-Deoxyadenosine + L-Methionine + Acceptor (R09394, EC 4.1.99.22). Catalysed by GTP 3',8-cyclase: moaA (BPTD_2664).
(2) (8S)-3',8-Cyclo-7,8-dihydroguanosine 5'-triphosphate => Precursor Z. (8S)-3',8-Cyclo-7,8-dihydroguanosine 5'-triphosphate + H2O <=> Precursor Z + Diphosphate (R11372, EC 4.6.1.17). Catalysed by cyclic pyranopterin monophosphate synthase: moaC (BPTD_2669).
(3) Precursor Z => Molybdopterin. Precursor Z + 2 Thiocarboxy-[sulfur-carrier protein] <=> Molybdopterin + 2 Sulfur-carrier protein (R09395, EC 2.8.1.12). Catalysed by molybdopterin synthase catalytic subunit: moaE (BPTD_2667).
(4) Molybdopterin => Adenylated molybdopterin. ATP + Molybdopterin <=> Diphosphate + Adenylated molybdopterin (R09726, EC 2.7.7.75). Catalysed by molybdopterin adenylyltransferase: moaB (BPTD_2666); molybdopterin adenylyltransferase: mogA (BPTD_1010).
(5) Adenylated molybdopterin => Molybdoenzyme molybdenum cofactor. Adenylated molybdopterin + Molybdate <=> Molybdoenzyme molybdenum cofactor + AMP + H2O (R09735, EC 2.10.1.1). Catalysed by molybdopterin molybdotransferase: moeA (BPTD_1448), moeA (BPTD_2665).

## Tetrahydrofolate biosynthesis, GTP => THF (module M00126, partly present)
(1) GTP => Formamidopyrimidine nucleoside triphosphate. Reaction R00428 (BPTD_2750), as in step 1 of module M00988.
(2) Formamidopyrimidine nucleoside triphosphate => 2,5-Diaminopyrimidine nucleoside triphosphate. Reaction R05046 (BPTD_2750), as in step 2 of module M00988.
(3) 2,5-Diaminopyrimidine nucleoside triphosphate => 2,5-Diamino-6-(5'-triphosphoryl-3',4'-trihydroxy-2'-oxopentyl)-amino-4-oxopyrimidine. Reaction R05048 (BPTD_2750), as in step 3 of module M00988.
(4) 2,5-Diamino-6-(5'-triphosphoryl-3',4'-trihydroxy-2'-oxopentyl)-amino-4-oxopyrimidine => 7,8-Dihydroneopterin 3'-triphosphate. Reaction R04639 (BPTD_2750), as in step 4 of module M00988.
(5) 7,8-Dihydroneopterin 3'-triphosphate => Dihydroneopterin phosphate. Reaction R04638. No gene is listed for this step.
(6) Dihydroneopterin phosphate => 7,8-Dihydroneopterin. Reaction R04621. No gene is listed for this step.
(7) 7,8-Dihydroneopterin => 6-(Hydroxymethyl)-7,8-dihydropterin. 7,8-Dihydroneopterin <=> Glycolaldehyde + 6-(Hydroxymethyl)-7,8-dihydropterin (R03504, EC 4.1.2.25). Catalysed by 7,8-dihydroneopterin aldolase/epimerase/oxygenase: folB (BPTD_3233).
(8) 6-(Hydroxymethyl)-7,8-dihydropterin => 6-Hydroxymethyl-7,8-dihydropterin diphosphate. ATP + 6-(Hydroxymethyl)-7,8-dihydropterin <=> AMP + 6-Hydroxymethyl-7,8-dihydropterin diphosphate (R03503, EC 2.7.6.3). Catalysed by 2-amino-4-hydroxy-6-hydroxymethyldihydropteridine diphosphokinase: folK (BPTD_0291).
(9) From the product of step 7: 6-(Hydroxymethyl)-7,8-dihydropterin => Dihydropteroate. 6-(Hydroxymethyl)-7,8-dihydropterin + 4-Aminobenzoate <=> Dihydropteroate + H2O (R03066, EC 2.5.1.15). Catalysed by dihydropteroate synthase: folP (BPTD_1069).
(10) From the product of step 8: 6-Hydroxymethyl-7,8-dihydropterin diphosphate => Dihydropteroate. 6-Hydroxymethyl-7,8-dihydropterin diphosphate + 4-Aminobenzoate <=> Diphosphate + Dihydropteroate (R03067, EC 2.5.1.15). Catalysed by dihydropteroate synthase: folP.
(11) Dihydropteroate => Dihydrofolate. ATP + Dihydropteroate + L-Glutamate <=> ADP + Orthophosphate + Dihydrofolate (R02237, EC 6.3.2.12, 6.3.2.17). Catalysed by dihydrofolate synthase / folylpolyglutamate synthase: folC (BPTD_1395).
(12) Dihydrofolate <=> Tetrahydrofolate. Tetrahydrofolate + NAD+ <=> Dihydrofolate + NADH + H+ (R00936, EC 1.5.1.3). Catalysed by dihydrofolate reductase: folA (BPTD_3117). Alternatively: Tetrahydrofolate + NADP+ <=> Dihydrofolate + NADPH + H+ (R00939, EC 1.5.1.3). Catalysed by dihydrofolate reductase: folA.

## Further reactions
GTP => 2,5-Diamino-6-(5-phospho-D-ribosylamino)pyrimidin-4(3H)-one. GTP + 4 H2O <=> Formate + 2,5-Diamino-6-(5-phospho-D-ribosylamino)pyrimidin-4(3H)-one + 2 Orthophosphate (R00425, EC 3.5.4.25). Catalysed by 3,4-dihydroxy 2-butanone 4-phosphate synthase / GTP cyclohydrolase II: ribB (BPTD_3434).
7,8-Dihydroneopterin 3'-triphosphate => 6-Pyruvoyltetrahydropterin. 7,8-Dihydroneopterin 3'-triphosphate <=> 6-Pyruvoyltetrahydropterin + Triphosphate (R04286, EC 4.2.3.12). Catalysed by 6-pyruvoyltetrahydropterin/6-carboxytetrahydropterin synthase: BPTD_2618.
7,8-Dihydroneopterin => 7,8-Dihydroxanthopterin. 7,8-Dihydroneopterin + Oxygen <=> 7,8-Dihydroxanthopterin + Formate + Glycolaldehyde (R11037, EC 1.13.11.81). Catalysed by 7,8-dihydroneopterin aldolase/epimerase/oxygenase: folB.
7,8-Dihydroneopterin <=> 7,8-Dihydromonapterin (R11073, EC 5.1.99.8). Catalysed by 7,8-dihydroneopterin aldolase/epimerase/oxygenase: folB.
Dihydrofolate <=> Folate. Dihydrofolate + NAD+ <=> Folate + NADH + H+ (R02235, EC 1.5.1.3). Catalysed by dihydrofolate reductase: folA.
Folate => Tetrahydrofolate. Tetrahydrofolate + 2 NAD+ <=> Folate + 2 NADH + 2 H+ (R00937, EC 1.5.1.3). Catalysed by dihydrofolate reductase: folA.
Tetrahydrofolate <=> THF-L-glutamate. ATP + Tetrahydrofolate + L-Glutamate <=> ADP + Orthophosphate + THF-L-glutamate (R00942, EC 6.3.2.17). Catalysed by dihydrofolate synthase / folylpolyglutamate synthase: folC.
Folate => Tetrahydrofolate. Tetrahydrofolate + 2 NADP+ <=> Folate + 2 NADPH + 2 H+ (R00940, EC 1.5.1.3). Catalysed by dihydrofolate reductase: folA.
Dihydrofolate <=> Folate. Dihydrofolate + NADP+ <=> Folate + NADPH + H+ (R02236, EC 1.5.1.3). Catalysed by dihydrofolate reductase: folA.
4a-Hydroxytetrahydrobiopterin => Dihydrobiopterin. 4a-Hydroxytetrahydrobiopterin <=> Dihydrobiopterin + H2O (R04734, EC 4.2.1.96). Catalysed by 4a-hydroxytetrahydrobiopterin dehydratase: phhB (BPTD_3282).
7,8-Dihydrobiopterin => Tetrahydrobiopterin. Tetrahydrobiopterin + NADP+ <=> 7,8-Dihydrobiopterin + NADPH + H+ (R11765, EC 1.5.1.3). Catalysed by dihydrofolate reductase: folA.
Molybdoenzyme molybdenum cofactor => Guanylyl molybdenum cofactor. Molybdoenzyme molybdenum cofactor + GTP <=> Guanylyl molybdenum cofactor + Diphosphate (R11581, EC 2.7.7.77). Catalysed by molybdenum cofactor guanylyltransferase: mobA (BPTD_1449).
Molybdoenzyme molybdenum cofactor => Cytidylyl molybdenum cofactor. Molybdoenzyme molybdenum cofactor + CTP <=> Cytidylyl molybdenum cofactor + Diphosphate (R11582, EC 2.7.7.76). Catalysed by molybdenum cofactor cytidylyltransferase: BPTD_0586.
Chorismate => 4-Amino-4-deoxychorismate. Chorismate + L-Glutamine <=> 4-Amino-4-deoxychorismate + L-Glutamate (R01716, EC 2.6.1.85). Catalysed by para-aminobenzoate synthetase component I: BPTD_3201.
4-Amino-4-deoxychorismate => 4-Aminobenzoate. 4-Amino-4-deoxychorismate <=> 4-Aminobenzoate + Pyruvate (R05553, EC 4.1.3.38). Catalysed by 4-amino-4-deoxychorismate lyase: BPTD_3202.
THF-polyglutamate <=> THF-polyglutamate. ATP + THF-polyglutamate(n) + L-Glutamate <=> ADP + Orthophosphate + THF-polyglutamate(n+1) (R04241, EC 6.3.2.17). Catalysed by dihydrofolate synthase / folylpolyglutamate synthase: folC.

## Modules complete in this genome
Molybdenum cofactor biosynthesis, GTP => molybdenum cofactor (M00880)
PreQ1 biosynthesis, GTP => 7-Aminomethyl-7-deazaguanine (M00988)
